1D--i-myo-/i--inositol hexakisphosphate biosynthesis III (-i-Spirodela polyrrhiza-/i-) in Arabidopsis thaliana
Subsystem of ARA (lmarmiesse/TIMViz), a genome-scale metabolic model of Arabidopsis thaliana. It holds 7 reactions and 17 genes.

1. MYO-INOSITOL-1-PHOSPHATE-SYNTHASE-RXN, EC 5.5.1.4
   D-glucose-6-phosphate => 1D-myo-inositol (3)-monophosphate  (cytosol)
   Genes: MIPS3 or GQT-2815 or MIPS2 or MIPS1 or MIPS3 or GQT-2815 or MIPS2 or MIPS1

2. RXN-7202
   ATP + 1D-myo-inositol (3)-monophosphate => H+ + ADP + D-myo-inositol (3,4)-bisphosphate  (cytosol)

3. RXN-7203
   D-myo-inositol (3,4)-bisphosphate + ATP => H+ + ADP + D-myo-inositol (3,4,6)-trisphosphate  (cytosol)

4. RXN-7204
   ATP + D-myo-inositol (3,4,6)-trisphosphate => H+ + D-myo-inositol (3,4,5,6)-tetrakisphosphate + ADP  (cytosol)

5. 2.7.1.134-RXN
   D-myo-inositol (3,4,5,6)-tetrakisphosphate + ATP => H+ + ADP + D-myo-inositol (1,3,4,5,6)-pentakisphosphate  (cytosol)
   Genes: ITPK1 or ITPK4 or AT4G33770 or AT4G08170 or GQT-1670 or GQT-39 or GQT-38

6. RXN-7163, EC 2.7.1.158
   D-myo-inositol (1,3,4,5,6)-pentakisphosphate + ATP => H+ + ADP + 1D-myo-inositol 1,2,3,4,5,6-hexakisphosphate  (cytosol)
   Genes: AT1G58643 or AT1G58936 or AT1G59312 or AT1G22100 or IPK1 or AT1G58643 or AT1G58936 or AT1G59312 or AT1G22100 or IPK1 or AT1G58643 or AT1G58936 or AT1G59312 or AT1G22100 or IPK1 or AT1G58643 or AT1G58936 or AT1G59312 or AT1G22100 or IPK1 or AT1G58643 or AT1G58936 or AT1G59312 or AT1G22100 or IPK1 or AT1G58643 or AT1G58936 or AT1G59312 or AT1G22100 or IPK1

7. MYO-INOSITOL-1-KINASE-RXN, EC 2.7.1.64
   ATP + myo-inositol => H+ + ADP + 1D-myo-inositol (3)-monophosphate  (cytosol)
   Genes: Mik

Genes: MIPS3, GQT-2815, MIPS2, MIPS1, Mik, AT1G58643, AT1G58936, AT1G59312, AT1G22100, IPK1, ITPK1, ITPK4, AT4G33770, AT4G08170, GQT-1670, GQT-39, GQT-38